A KEGG organism pathway
Organism: Gemella sp. ND 6198 (Prokaryotes > Bacteria > Bacilli > Gemella)
Genes are placed on KEGG's reference pathway by orthology. The organism may not use every step.
Only part of this genome's gene assignments is listed here.

Reactions
L-Alanine <=> D-Alanine (R00401, EC 5.1.1.1). Catalysed by alanine racemase: alr (CG018_06140).
D-Alanine => O-D-Alanyl-poly(ribitol phosphate). ATP + D-Alanine + Poly(ribitol phosphate) <=> AMP + Diphosphate + O-D-Alanyl-poly(ribitol phosphate) (R02718, EC 6.1.1.13). Catalysed by D-alanine--poly(phosphoribitol) ligase subunit 1: CG018_00990; D-alanine--poly(phosphoribitol) ligase subunit 2: dltC (CG018_00980).
D-Proline => 5-Aminopentanoate. 5-Aminopentanoate <=> D-Proline (R02825, EC 1.21.4.1). Catalysed by D-proline reductase (dithiol) PrdA: prdA (CG018_01120), prdA (CG018_01700); D-proline reductase (dithiol) PrdB: prdB (CG018_01110), prdB (CG018_01690).

Name of this pathway: D-Amino acid metabolism - Gemella sp. ND 6198
KEGG pathway geq00470
Class: Metabolism > Metabolism of other amino acids
